S-Adenosyl-L-Methionine Biosynthesis (SMP0436965)

Organism: Vibrio parahaemolyticus RIMD 2210633
Category: Metabolite Pathway / Metabolic
Propagated by homology from SMP0000857

Description:
S-adenosyl-L-methionine biosynthesis(SAM) is synthesized in the cytosol of the cell from L-methionine and ATP. This reaction is catalyzed by methionine adenosyltransferase. L methione is taken up from the environment through a complex reaction coupled transport and then proceeds too synthesize the s adenosylmethionine through a adenosylmethionine synthase. S-adenosylmethionine then interacts with a hydrogen ion through an adenosylmethionine decarboxylase resulting in a carbon dioxide and a S-adenosyl 3-methioninamine. This compound interacts with a putrescine through a spermidine synthase resulting in a spermidine, a hydrogen ion and a S-methyl-5'-thioadenosine. The latter compound is degraded by interacting with a water molecule through a 5' methylthioadenosine nucleosidase resulting in an adenine and a S-methylthioribose which is then release into the environment